Pathway: Bacterial secretion system - Rickettsia rickettsii Hlp#2
KEGG pathway rrp03070
Organism: Rickettsia rickettsii Hlp#2 (Prokaryotes > Bacteria > Alphaproteobacteria > Rickettsia)
Genes are placed on KEGG's reference pathway by orthology. The organism may not use every step.
Class: Environmental Information Processing > Membrane transport

Genes:
  RPK_04820: preprotein translocase subunit SecA [K03070; EC 7.4.2.8]
  RPK_00565: preprotein translocase subunit SecB [K03071]
  secD (RPK_04900): preprotein translocase subunit SecD [K03072]
  secE (RPK_00965): preprotein translocase subunit SecE [K03073]
  secF (RPK_00850): preprotein translocase subunit SecF [K03074]
  secG (RPK_00615): preprotein translocase subunit SecG [K03075]
  secY (RPK_05440): preprotein translocase subunit SecY [K03076]
  RPK_01175: signal recognition particle protein [K03106; EC 3.6.5.4]
  RPK_06555: signal recognition particle-docking protein FtsY [K03110]
  tatA (RPK_06360): twin arginine translocase protein A [K03116]
  RPK_06625: Sec-independent protein translocase protein TatC [K03118]
  RPK_04255: channel protein [K03195]
  RPK_04250: type IV secretion system ATPase VirB11 [K03196; EC 7.4.2.8]
  RPK_00770: type IV secretion system protein VirB3 [K03198]
  RPK_00775: type IV secretion system ATPase VirB4 [K03199; EC 7.4.2.8]
  RPK_06640: VirB4 ATPase [K03199; EC 7.4.2.8]
  RPK_00780: hypothetical protein [K03201]
  RPK_00785: channel protein [K03201]
  RPK_00790: channel protein [K03201]
  RPK_00795: channel protein [K03201]
  RPK_00800: channel protein [K03201]
  RPK_04265: channel protein [K03203]
  RPK_04275: channel protein [K03203]
  RPK_04260: channel protein [K03204]
  RPK_04280: channel protein [K03204]
  RPK_04245: type IV secretion system component VirD4 [K03205; EC 7.4.2.8]
  yajC (RPK_04895): preprotein translocase subunit YajC [K03210]
  RPK_00430: membrane protein insertase [K03217]
  RPK_01700: outer membrane protein tolC precursor [K12340]
